Transport in an organism or community that the file does not name (part 2 of 2)
Subsystem of SRR9219900.asm1 (Gibbons-Lab/2021_microbiome_course_data), a genome-scale metabolic model of an organism or community that the file does not name. It holds 222 reactions and 252 genes.
The model file names no subsystems; reactions are grouped by the subsystem or pathway that their identifiers have in BiGG, VMH, KEGG or MetaCyc, so a group may be only a fragment of its pathway.

115. Laminoribiose transport via ABC-transporter
   ATP [cytosol] + H2O [cytosol] + Laminaribiose [extracellular space] → ADP [cytosol] + H+ [cytosol] + Laminaribiose [cytosol] + Phosphate [cytosol]
   Genes: (k141_12_17 and k141_209_58) or (k141_175_22 and k141_175_23 and k141_175_24)
   MetaNetX MNXR101099

116. Tripeptide transport
   ATP [cytosol] + H2O [cytosol] + Lysine-glutamine-glycine tripeptide [extracellular space] → ADP [cytosol] + H+ [cytosol] + Lysine-glutamine-glycine tripeptide [cytosol] + Phosphate [cytosol]
   Genes: k141_40_32

117. L lysine transport out via proton antiport reversible
   H+ [extracellular space] + L-Lysine [cytosol] → H+ [cytosol] + L-Lysine [extracellular space]
   Genes: k141_112_10 or k141_162_61
   MetaNetX MNXR101267

118. MALTHPabc
   ATP [cytosol] + H2O [cytosol] + Maltoheptaose [extracellular space] → ADP [cytosol] + H+ [cytosol] + Maltoheptaose [cytosol] + Phosphate [cytosol]
   Genes: k141_209_33 and k141_209_39
   MetaNetX MNXR101352

119. Maltohexaose transport via ABC system
   ATP [cytosol] + H2O [cytosol] + Maltohexaose [extracellular space] → ADP [cytosol] + H+ [cytosol] + Maltohexaose [cytosol] + Phosphate [cytosol]
   Genes: k141_175_22 and k141_175_23 and k141_209_33
   MetaNetX MNXR101353

120. Maltotriose transport via ABC system, EC 3.6.3
   ATP [cytosol] + H2O [cytosol] + Maltotriose [extracellular space] → ADP [cytosol] + H+ [cytosol] + Maltotriose [cytosol] + Phosphate [cytosol]
   Genes: (k141_175_22 and k141_175_24) or (k141_175_22 and k141_175_23 and k141_175_24) or (k141_175_22 and k141_175_23 and k141_209_33)
   MetaNetX MNXR101358

121. Maltose transport via ABC system, EC 3.6.3.19
   ATP [cytosol] + H2O [cytosol] + Maltose [extracellular space] → ADP [cytosol] + H+ [cytosol] + Maltose [cytosol] + Phosphate [cytosol]
   Genes: k141_175_22 or k141_209_33 or k141_209_39 or (k141_14_22 and k141_175_23) or (k141_175_22 and k141_175_23) or (k141_175_22 and k141_175_24) or (k141_209_33 and k141_209_39) or (k141_14_21 and k141_14_23 and k141_175_22) or (k141_175_22 and k141_175_23 and k141_175_24)
   Rhea 22132, 22133; MetaNetX MNXR101362

122. Maltose transport via PEP:Pyr PTS
   Maltose [extracellular space] + Phosphoenolpyruvate [cytosol] → Maltose 6'-phosphate [cytosol] + Pyruvate [cytosol]
   Genes: (k141_168_89 and k141_49_2) or (k141_40_46 and k141_49_1) or (k141_12_138 and k141_40_46 and k141_49_2)
   MetaNetX MNXR101363

123. L malate reversible transport via proton symport
   H+ [extracellular space] + L-Malate [extracellular space] → H+ [cytosol] + L-Malate [cytosol]
   Genes: k141_177_32 or k141_193_4 or k141_194_69 or k141_51_21
   MetaNetX MNXR101372

124. Namalate symporter
   L-Malate [extracellular space] + Sodium [extracellular space] → L-Malate [cytosol] + Sodium [cytosol]
   Genes: k141_177_32
   MetaNetX MNXR101368

125. Na+/malate symporter
   L-Malate [extracellular space] + Sodium [extracellular space] → L-Malate [periplasm] + Sodium [periplasm]
   Genes: k141_51_21
   MetaNetX MNXR101368

126. D-mannose transport via PEP:Pyr PTS
   D-Mannose [extracellular space] + Phosphoenolpyruvate [cytosol] → D-Mannose 6-phosphate [cytosol] + Pyruvate [cytosol]
   Genes: (k141_114_18 and k141_114_19) or (k141_162_84 and k141_163_12) or (k141_163_14 and k141_71_143) or (k141_49_2 and k141_71_143) or (k141_49_2 and k141_71_144) or (k141_49_2 and k141_71_145) or (k141_49_2 and k141_93_107) or (k141_114_18 and k141_114_19 and k141_56_14) or (k141_12_138 and k141_49_2 and k141_93_107) or (k141_162_82 and k141_162_83 and k141_162_84) or (k141_162_82 and k141_162_83 and k141_163_15) or (k141_163_14 and k141_71_143 and k141_71_145)
   MetaNetX MNXR101401

127. Melibiose transport via ABC system (import)
   ATP [cytosol] + H2O [cytosol] + Melibiose [extracellular space] → ADP [cytosol] + H+ [cytosol] + Melibiose [cytosol] + Phosphate [cytosol]
   Genes: k141_175_22 and k141_175_23 and k141_175_24
   MetaNetX MNXR138586

128. D-methionine transport via ABC system
   ATP [cytosol] + H2O [cytosol] + D-Methionine [extracellular space] → ADP [cytosol] + H+ [cytosol] + D-Methionine [cytosol] + Phosphate [cytosol]
   Genes: (k141_203_2 and k141_203_3) or (k141_168_66 and k141_203_2 and k141_203_3) or (k141_203_2 and k141_203_3 and k141_203_4) or (k141_44_38 and k141_71_49 and k141_93_75)
   Rhea 29767, 29768; MetaNetX MNXR101472

129. L-Methionine S-oxide transport via ABC system
   ATP [cytosol] + H2O [cytosol] + L-Methionine Sulfoxide [extracellular space] → ADP [cytosol] + H+ [cytosol] + L-Methionine Sulfoxide [cytosol] + Phosphate [cytosol]
   Genes: k141_203_3 or (k141_203_3 and k141_203_4)

130. L-Methionine R-oxide transport via ABC system
   ATP [cytosol] + H2O [cytosol] + L-methionine-R-sulfoxide [extracellular space] → ADP [cytosol] + H+ [cytosol] + L-methionine-R-sulfoxide [cytosol] + Phosphate [cytosol]
   Genes: k141_203_3 or (k141_203_3 and k141_203_4)

131. L methionine R oxide transport via ABC system
   ATP [cytosol] + H2O [cytosol] + L methionine R oxide [extracellular space] → ADP [cytosol] + H+ [cytosol] + L methionine R oxide [cytosol] + Phosphate [cytosol]
   Genes: (k141_203_2 and k141_203_3 and k141_203_4) or (k141_44_38 and k141_71_49 and k141_93_75)
   MetaNetX MNXR101487

132. L methionine S oxide transport via ABC system
   ATP [cytosol] + H2O [cytosol] + L Methionine S oxide [extracellular space] → ADP [cytosol] + H+ [cytosol] + L Methionine S oxide [cytosol] + Phosphate [cytosol]
   Genes: (k141_203_2 and k141_203_3 and k141_203_4) or (k141_44_38 and k141_71_49 and k141_93_75)
   MetaNetX MNXR101482

133. L-methionine transport via ABC system
   ATP [cytosol] + H2O [cytosol] + L-Methionine [extracellular space] → ADP [cytosol] + H+ [cytosol] + L-Methionine [cytosol] + Phosphate [cytosol]
   Genes: k141_13_41 or k141_176_5 or k141_203_3 or k141_71_49 or k141_71_50 or (k141_203_2 and k141_203_3) or (k141_203_3 and k141_203_4) or (k141_168_66 and k141_203_2 and k141_203_3) or (k141_203_2 and k141_203_3 and k141_203_4) or (k141_44_38 and k141_71_49 and k141_93_75)
   Rhea 29779, 29780; MetaNetX MNXR101489

134. Mannitol transport via PEP:Pyr PTS
   D-Mannitol [extracellular space] + Phosphoenolpyruvate [cytosol] → D-Mannitol 1-phosphate [cytosol] + Pyruvate [cytosol]
   Genes: (k141_168_5 and k141_49_2) or (k141_168_5 and k141_93_105) or (k141_168_5 and k141_49_2 and k141_93_105)
   MetaNetX MNXR101677

135. Methanesulfonate transport via ABC system
   ATP [cytosol] + H2O [cytosol] + Methanesulfonate [extracellular space] → ADP [cytosol] + H+ [cytosol] + Methanesulfonate [cytosol] + Phosphate [cytosol]
   Genes: k141_13_26 and k141_84_6
   MetaNetX MNXR101741

136. NADH: quinone oxidoreductas, NQR-type
   4 H+ [cytosol] + Sodium [cytosol] + NADH [cytosol] + Ubiquinone-8 [cytosol] → 3 H+ [periplasm] + Sodium [periplasm] + NAD+ [cytosol] + Ubiquinol-8 [cytosol]
   Genes: k141_40_35
   MetaNetX MNXR101878

137. Sodium proton antiporter (H:NA is 2)
   2 H+ [extracellular space] + Sodium [cytosol] → 2 H+ [cytosol] + Sodium [extracellular space]
   Genes: k141_39_13 or k141_44_8
   Rhea 29251, 29252; MetaNetX MNXR101915

138. Nitrate transport in via proton symport
   H+ [extracellular space] + Nitrate [extracellular space] → H+ [cytosol] + Nitrate [cytosol]
   Genes: k141_111_11 or k141_12_36
   MetaNetX MNXR101993

139. Octadecanoate transport via proton symport
   H+ [periplasm] + Octadecanoate (n-C18:0) [periplasm] → H+ [cytosol] + Octadecanoate (n-C18:0) [cytosol]
   Genes: k141_44_76
   MetaNetX MNXR102142

140. Octadecenoate transport via proton symport
   H+ [periplasm] + Octadecenoate (n-C18:1) [periplasm] → H+ [cytosol] + Octadecenoate (n-C18:1) [cytosol]
   Genes: k141_44_76
   MetaNetX MNXR102143

141. L phenylalanine reversible transport via proton symport
   H+ [extracellular space] + L-Phenylalanine [extracellular space] → H+ [cytosol] + L-Phenylalanine [cytosol]
   Genes: k141_193_80 or k141_27_28
   Rhea 28923, 28924; MetaNetX MNXR102635

142. Phosphate transport via ABC system, EC 3.6.3.27
   ATP [cytosol] + H2O [cytosol] + Phosphate [extracellular space] → ADP [cytosol] + H+ [cytosol] + 2 Phosphate [cytosol]
   Genes: k141_210_2 or k141_210_3 or k141_210_4 or k141_48_77 or (k141_176_6 and k141_210_4) or (k141_210_2 and k141_210_4) or (k141_210_3 and k141_210_4) or (k141_210_2 and k141_210_3 and k141_210_4)
   Rhea 24440, 24441; MetaNetX MNXR102870

143. Phosphate transport in/out via three Na+ symporter
   3 Sodium [extracellular space] + Phosphate [extracellular space] → 3 Sodium [cytosol] + Phosphate [cytosol]
   Genes: k141_217_14
   MetaNetX MNXR102874

144. Diphosphate transport in via ABC system
   ATP [cytosol] + H2O [cytosol] + Diphosphate [extracellular space] → ADP [cytosol] + H+ [cytosol] + Phosphate [cytosol] + Diphosphate [cytosol]
   Genes: k141_210_4
   MetaNetX MNXR103111

145. Diphosphate transporter,
   H+ [extracellular space] + Diphosphate [extracellular space] → H+ [cytosol] + Diphosphate [cytosol]
   Genes: k141_48_77

146. Tripeptide Opp3 transport
   ATP [cytosol] + H2O [cytosol] + Proline-histidine-glutamine tripeptide [extracellular space] → ADP [cytosol] + H+ [cytosol] + Phosphate [cytosol] + Proline-histidine-glutamine tripeptide [cytosol]
   Genes: k141_12_14 and k141_12_15 and k141_12_16 and k141_12_17 and k141_176_25

147. L-proline transport via ABC system
   ATP [cytosol] + H2O [cytosol] + L-Proline [extracellular space] → ADP [cytosol] + H+ [cytosol] + Phosphate [cytosol] + L-Proline [cytosol]
   Genes: k141_13_41 or k141_176_5 or k141_38_116 or k141_71_49 or k141_71_50 or k141_93_144 or (k141_36_48 and k141_36_49) or (k141_93_144 and k141_93_145)
   Rhea 29815, 29816; MetaNetX MNXR103210

148. Putrescine transport via ABC system, EC 3.6.3.31
   ATP [cytosol] + H2O [cytosol] + Putrescine [extracellular space] → ADP [cytosol] + H+ [cytosol] + Phosphate [cytosol] + Putrescine [cytosol]
   Genes: k141_12_113 or k141_57_18 or k141_94_6 or (k141_12_113 and k141_12_115 and k141_12_116) or (k141_12_113 and k141_12_114 and k141_12_115 and k141_57_17) or (k141_12_113 and k141_12_115 and k141_12_116 and k141_57_19) or (k141_12_116 and k141_57_18 and k141_57_19 and k141_57_20)
   Rhea 29995, 29996; MetaNetX MNXR103338

149. Agmatine/putrescine antiporter (periplasm)
   Agmatine [periplasm] + Putrescine [cytosol] ⇌ Agmatine [cytosol] + Putrescine [periplasm]
   Genes: k141_186_7
   MetaNetX MNXR95553

150. Riboflavin transport in via proton symport
   H+ [extracellular space] + Riboflavin C17H20N4O6 [extracellular space] → H+ [cytosol] + Riboflavin C17H20N4O6 [cytosol]
   Genes: k141_162_69
   MetaNetX MNXR104030

151. L-rhamnose transport (ATP-dependent)
   ATP [cytosol] + H2O [cytosol] + L-Rhamnose [extracellular space] → ADP [cytosol] + H+ [cytosol] + Phosphate [cytosol] + L-Rhamnose [cytosol]
   Genes: k141_12_15 and k141_194_55 and k141_194_56
   MetaNetX MNXR104040

152. Salicin transport via PEP:Pyr PTS
   Phosphoenolpyruvate [cytosol] + Salicin [extracellular space] → Pyruvate [cytosol] + Salicin 6-phosphate [cytosol]
   Genes: k141_49_2 or (k141_210_7 and k141_49_2)
   MetaNetX MNXR104266

153. SALCt
   Salicylate [extracellular space] ⇌ Salicylate [cytosol]

154. Tripeptide transport
   ATP [cytosol] + H2O [cytosol] + Serine-glutamine-glycine tripeptide [extracellular space] → ADP [cytosol] + H+ [cytosol] + Phosphate [cytosol] + Serine-glutamine-glycine tripeptide [cytosol]
   Genes: k141_40_32 or (k141_12_14 and k141_12_15 and k141_12_16 and k141_12_17 and k141_176_25)

155. L-serine transport via ABC system (periplasm)
   ATP [cytosol] + H2O [cytosol] + L-Serine [periplasm] → ADP [cytosol] + H+ [cytosol] + Phosphate [cytosol] + L-Serine [cytosol]
   Genes: k141_14_25 and k141_14_26 and k141_14_27
   MetaNetX MNXR104351

156. L serine reversible transport via proton symport
   H+ [extracellular space] + L-Serine [extracellular space] → H+ [cytosol] + L-Serine [cytosol]
   Genes: k141_144_32 or k141_193_80 or k141_198_19 or k141_93_118
   Rhea 28887, 28888; MetaNetX MNXR104352

157. SKMt2
   H+ [extracellular space] + Shikimate [extracellular space] → H+ [cytosol] + Shikimate [cytosol]
   Genes: k141_194_74
   Rhea 28971, 28972; MetaNetX MNXR104393

158. Siderophore Mediated Iron Acquisition: Staphyloferrin B transport via ABC
   ATP [cytosol] + H2O [cytosol] + Iron bound extracellular staphyloferrin A [extracellular space] → ADP [cytosol] + Fe2+ [cytosol] + H+ [cytosol] + Phosphate [cytosol] + Staphyloferrin A [cytosol]
   Genes: k141_177_7 and k141_55_6 and k141_55_7 and k141_55_8

159. Siderophore Mediated Iron Acquisition: Staphyloferrin A export
   ATP [cytosol] + H2O [cytosol] + Staphyloferrin A [cytosol] → ADP [cytosol] + H+ [cytosol] + Phosphate [cytosol] + Staphyloferrin A [extracellular space]
   Genes: k141_177_7 and k141_177_8 and k141_177_9

160. Sulfate transport in via proton symport
   H+ [extracellular space] + Sulfate [extracellular space] → H+ [cytosol] + Sulfate [cytosol]
   Genes: k141_12_55
   Rhea 28574, 28575; MetaNetX MNXR104466

161. Spermidine transport via ABC system, EC 3.6.3.31
   ATP [cytosol] + H2O [cytosol] + Spermidine [extracellular space] → ADP [cytosol] + H+ [cytosol] + Phosphate [cytosol] + Spermidine [cytosol]
   Genes: k141_12_113 or k141_12_115 or (k141_12_113 and k141_12_115 and k141_12_116) or (k141_12_113 and k141_12_114 and k141_12_115 and k141_57_17) or (k141_12_113 and k141_12_115 and k141_12_116 and k141_57_19) or (k141_12_116 and k141_57_18 and k141_57_19 and k141_57_20)
   Rhea 29999, 30000; MetaNetX MNXR104494

162. Sucrose ABC transporter (periplasm)
   ATP [cytosol] + H2O [cytosol] + Sucrose [periplasm] → ADP [cytosol] + H+ [cytosol] + Phosphate [cytosol] + Sucrose [cytosol]
   Genes: k141_175_23 and k141_209_33
   MetaNetX MNXR104639

163. Sucrose transport via PEP:Pyr PTS
   Phosphoenolpyruvate [cytosol] + Sucrose [extracellular space] → Pyruvate [cytosol] + Sucrose 6-phosphate [cytosol]
   Genes: k141_210_7 or k141_49_2 or (k141_193_107 and k141_49_2) or (k141_210_7 and k141_49_2) or (k141_33_12 and k141_49_2)
   MetaNetX MNXR104643

164. Sulfoacetate transport via ABC system
   ATP [cytosol] + H2O [cytosol] + Sulfoacetate [extracellular space] → ADP [cytosol] + H+ [cytosol] + Phosphate [cytosol] + Sulfoacetate [cytosol]
   Genes: k141_13_26 and k141_84_6
   MetaNetX MNXR104645

165. Sulfate transport via ABC system, EC 3.6.3.25
   ATP [cytosol] + H2O [cytosol] + Sulfate [extracellular space] → ADP [cytosol] + H+ [cytosol] + Phosphate [cytosol] + Sulfate [cytosol]
   Genes: k141_33_5 or (k141_27_71 and k141_33_6) or (k141_27_71 and k141_51_15) or (k141_33_6 and k141_51_16) or (k141_51_15 and k141_51_16) or (k141_114_51 and k141_33_5 and k141_33_6 and k141_33_7)
   Rhea 10192, 10193; MetaNetX MNXR104655

166. Sulfur diffusion
   Sulfur [extracellular space] ⇌ Sulfur [cytosol]
   Genes: none (spontaneous)
   MetaNetX MNXR138845

167. Taurine transport via ABC system, EC 3.6.3.36
   ATP [cytosol] + H2O [cytosol] + Taurine [extracellular space] → ADP [cytosol] + H+ [cytosol] + Phosphate [cytosol] + Taurine [cytosol]
   Genes: k141_84_5 or k141_84_6 or k141_84_8 or (k141_13_26 and k141_84_6) or (k141_13_25 and k141_13_26 and k141_13_28)
   Rhea 14613, 14614; MetaNetX MNXR104732

168. Thymidine transport in via proton symport
   H+ [extracellular space] + Thymidine [extracellular space] → H+ [cytosol] + Thymidine [cytosol]
   Genes: k141_44_106 or k141_93_110 or k141_93_113
   Rhea 29955, 29956; MetaNetX MNXR104818

169. Thiamine transport via ABC system
   ATP [cytosol] + H2O [cytosol] + Thiamin [extracellular space] → ADP [cytosol] + H+ [cytosol] + Phosphate [cytosol] + Thiamin [cytosol]
   Genes: k141_176_16
   MetaNetX MNXR138862

170. L threonine reversible transport via proton symport
   H+ [extracellular space] + L-Threonine [extracellular space] → H+ [cytosol] + L-Threonine [cytosol]
   Genes: k141_193_80
   Rhea 28883, 28884; MetaNetX MNXR104850

171. Trehalose  transport via ABC system
   ATP [cytosol] + H2O [cytosol] + Trehalose [extracellular space] → ADP [cytosol] + H+ [cytosol] + Phosphate [cytosol] + Trehalose [cytosol]
   Genes: (k141_175_22 and k141_175_24) or (k141_209_33 and k141_209_39)
   MetaNetX MNXR104930

172. Trehalose transport via PEP:Pyr PTS, EC 2.7.1.69
   Phosphoenolpyruvate [cytosol] + Trehalose [extracellular space] → Pyruvate [cytosol] + Alpha,alpha'-Trehalose 6-phosphate [cytosol]
   Genes: (k141_12_138 and k141_40_46) or (k141_193_107 and k141_49_2) or (k141_210_7 and k141_49_2)
   MetaNetX MNXR104931

173. L tryptophan reversible transport via proton symport
   H+ [extracellular space] + L-Tryptophan [extracellular space] → H+ [cytosol] + L-Tryptophan [cytosol]
   Genes: k141_193_80 or k141_27_28
   Rhea 28879, 28880; MetaNetX MNXR104950

174. Thiosulfate permease
   H+ [extracellular space] + Thiosulfate [extracellular space] → H+ [cytosol] + Thiosulfate [cytosol]
   Genes: k141_119_108

175. Thiosulfate transport via ABC system, EC 3.6.3.25
   ATP [cytosol] + H2O [cytosol] + Thiosulfate [extracellular space] → ADP [cytosol] + H+ [cytosol] + Phosphate [cytosol] + Thiosulfate [cytosol]
   Genes: (k141_27_71 and k141_33_6) or (k141_27_71 and k141_51_15) or (k141_33_6 and k141_51_16) or (k141_51_15 and k141_51_16) or (k141_114_51 and k141_33_5 and k141_33_6 and k141_33_7)
   Rhea 29871, 29872; MetaNetX MNXR104964

176. Tetradecanoate transport via proton symport
   H+ [periplasm] + Tetradecanoate (n-C14:0) [periplasm] → H+ [cytosol] + Tetradecanoate (n-C14:0) [cytosol]
   Genes: k141_44_77
   MetaNetX MNXR104971

177. Tetracyline/H+ Antiport
   H+ [extracellular space] + Tetracycline [cytosol] → H+ [cytosol] + Tetracycline [extracellular space]
   Genes: k141_12_187

178. L tyrosine reversible transport via proton symport
   H+ [extracellular space] + L-Tyrosine [extracellular space] → H+ [cytosol] + L-Tyrosine [cytosol]
   Genes: k141_193_80 or k141_27_28
   Rhea 28875, 28876; MetaNetX MNXR105003

179. Urate permease
   H+ [extracellular space] + Urate [extracellular space] → H+ [cytosol] + Urate [cytosol]
   Genes: k141_162_24
   MetaNetX MNXR105146

180. Uracil transport in via proton symport
   H+ [extracellular space] + Uracil [extracellular space] → H+ [cytosol] + Uracil [cytosol]
   Genes: k141_111_16 or k141_162_24 or k141_186_94 or k141_50_71
   Rhea 29239, 29240; MetaNetX MNXR105148

181. L-valine transport via ABC system
   ATP [cytosol] + H2O [cytosol] + L-Valine [extracellular space] → ADP [cytosol] + H+ [cytosol] + Phosphate [cytosol] + L-Valine [cytosol]
   Genes: k141_13_41 or k141_176_5 or k141_71_49 or k141_71_50 or (k141_14_25 and k141_14_26 and k141_14_27 and k141_14_28)
   Rhea 29803, 29804; MetaNetX MNXR105187

182. L valine reversible transport via proton symport
   H+ [extracellular space] + L-Valine [extracellular space] → H+ [cytosol] + L-Valine [cytosol]
   Genes: k141_38_28 or k141_39_33
   MetaNetX MNXR105188

183. Xanthine transport in via proton symport
   H+ [extracellular space] + Xanthine [extracellular space] → H+ [cytosol] + Xanthine [cytosol]
   Genes: k141_162_19 or k141_162_24 or k141_168_60
   Rhea 29663, 29664; MetaNetX MNXR105227

184. Xylotriose ABC transport
   ATP [cytosol] + H2O [cytosol] + Xylotriose [extracellular space] → ADP [cytosol] + H+ [cytosol] + Phosphate [cytosol] + Xylotriose [cytosol]
   Genes: k141_209_58
   MetaNetX MNXR105250

185. Oligo-xylan ABC transport
   ATP [cytosol] + H2O [cytosol] + Xylan (4 backbone units, 1 glcur side chain) [extracellular space] → ADP [cytosol] + H+ [cytosol] + Phosphate [cytosol] + Xylan (4 backbone units, 1 glcur side chain) [cytosol]
   Genes: k141_209_58 or (k141_12_14 and k141_12_15 and k141_194_56 and k141_209_57 and k141_93_95)
   MetaNetX MNXR105251

186. Xylobiose ABC transport
   ATP [cytosol] + H2O [cytosol] + Xylobiose [extracellular space] → ADP [cytosol] + H+ [cytosol] + Phosphate [cytosol] + Xylobiose [cytosol]
   Genes: k141_209_58
   MetaNetX MNXR105252

187. D-xylose transport via ABC system
   ATP [cytosol] + H2O [cytosol] + D-Xylose [extracellular space] → ADP [cytosol] + H+ [cytosol] + Phosphate [cytosol] + D-Xylose [cytosol]
   Genes: k141_209_58 or (k141_101_3 and k141_71_65) or (k141_12_14 and k141_12_15 and k141_194_56 and k141_209_57 and k141_93_95)
   Rhea 29899, 29900; MetaNetX MNXR105268

188. D-xylose transport in via proton symport
   H+ [extracellular space] + D-Xylose [extracellular space] → H+ [cytosol] + D-Xylose [cytosol]
   Genes: k141_162_92 or k141_175_21
   Rhea 28959, 28960; MetaNetX MNXR105271

189. Facilitated diffusion
   Folate [extracellular space] → Folate [cytosol]
   Genes: k141_162_69
   MetaNetX MNXR105408

190. Acetoin transport via ABC system
   R Acetoin [extracellular space] + ATP [cytosol] + H2O [cytosol] → R Acetoin [cytosol] + ADP [cytosol] + H+ [cytosol] + Phosphate [cytosol]
   Genes: k141_12_122 or (k141_12_122 and k141_35_12)
   MetaNetX MNXR95424

191. Acetoin efflux  via ABC system
   R Acetoin [cytosol] + ATP [cytosol] + H2O [cytosol] → R Acetoin [extracellular space] + ADP [cytosol] + H+ [cytosol] + Phosphate [cytosol]
   Genes: k141_12_122 and k141_35_12
   MetaNetX MNXR95425

192. Arginineornithine antiporter
   L-Arginine [extracellular space] + L Ornithine [cytosol] ⇌ L-Arginine [cytosol] + L Ornithine [extracellular space]
   Genes: k141_34_2

193. Ornithine transport in via proton symport
   H+ [extracellular space] + L Ornithine [extracellular space] → H+ [cytosol] + L Ornithine [cytosol]
   Genes: k141_34_2
   MetaNetX MNXR102224

194. Cadminum transport out via antiport
   Cadmium [cytosol] + H+ [extracellular space] + Potassium [extracellular space] → Cadmium [extracellular space] + H+ [cytosol] + Potassium [cytosol]
   Genes: k141_51_3
   MetaNetX MNXR96498

195. Potassium transport via uniport (facilitated diffusion)
   Potassium [extracellular space] ⇌ Potassium [cytosol]
   Genes: k141_12_9
   Rhea 29463, 29464; MetaNetX MNXR100950

196. NAKtr
   Potassium [cytosol] + Sodium [extracellular space] → Potassium [extracellular space] + Sodium [cytosol]
   Genes: k141_38_104
   MetaNetX MNXR101907

197. Potassium ABC transporter, EC 3.6.3.10, 3.6.3.12
   ATP [cytosol] + H2O [cytosol] + Potassium [extracellular space] → ADP [cytosol] + H+ [cytosol] + Potassium [cytosol] + Phosphate [cytosol]
   Genes: k141_177_109 or k141_177_110 or (k141_177_109 and k141_177_110) or (k141_177_108 and k141_177_109 and k141_177_110)
   Rhea 16777, 16778; MetaNetX MNXR100657

198. Ammonium transport out via K+ antiport
   Potassium [cytosol] + Ammonium [extracellular space] → Potassium [extracellular space] + Ammonium [cytosol]
   Genes: k141_38_78
   MetaNetX MNXR101952

199. Zinc transport out via antiport
   H+ [extracellular space] + Potassium [extracellular space] + Zinc [cytosol] → H+ [cytosol] + Potassium [cytosol] + Zinc [extracellular space]
   Genes: k141_51_3
   MetaNetX MNXR105279

200. Zinc transport via ABC system, EC 3.6.3.5
   ATP [cytosol] + H2O [cytosol] + Zinc [extracellular space] → ADP [cytosol] + H+ [cytosol] + Phosphate [cytosol] + Zinc [cytosol]
   Genes: k141_14_40 or k141_170_25 or k141_71_103 or (k141_170_27 and k141_71_103) or (k141_188_8 and k141_71_103) or (k141_71_102 and k141_71_103) or (k141_170_27 and k141_71_103 and k141_71_104) or (k141_14_47 and k141_14_48 and k141_14_49 and k141_14_50 and k141_74_8)
   Rhea 29795, 29796; MetaNetX MNXR105281

201. Choline transport via ABC system
   ATP [cytosol] + Choline [extracellular space] + H2O [cytosol] → ADP [cytosol] + Choline [cytosol] + H+ [cytosol] + Phosphate [cytosol]
   Genes: k141_93_144 or (k141_93_142 and k141_93_144) or (k141_93_143 and k141_93_144) or (k141_93_144 and k141_93_145)
   Rhea 38715, 38716; MetaNetX MNXR96691

202. T00114b
   ATP [cytosol] + Choline [cytosol] + H2O [cytosol] → ADP [cytosol] + Choline [extracellular space] + H+ [cytosol] + Phosphate [cytosol]
   Genes: k141_93_144

203. Cobalt (Co+2) transport via diffusion (extracellular to cytoplasm)
   Co2+ [cytosol] ⇌ Co2+ [extracellular space]
   Genes: k141_112_2 or k141_114_53
   Rhea 28578, 28579; MetaNetX MNXR96821

204. Cobalt transport via ABC system
   ATP [cytosol] + Co2+ [extracellular space] + H2O [cytosol] → ADP [cytosol] + Co2+ [cytosol] + H+ [cytosol] + Phosphate [cytosol]
   Genes: k141_162_69 or k141_176_16 or k141_93_64 or (k141_14_47 and k141_14_48 and k141_14_49 and k141_14_50 and k141_74_8)
   Rhea 32779, 32780; MetaNetX MNXR96862

205. Copper transport via ABC system, EC 3.6.3.4
   ATP [cytosol] + Copper [extracellular space] + H2O [cytosol] → ADP [cytosol] + Copper [cytosol] + H+ [cytosol] + Phosphate [cytosol]
   Genes: k141_38_110
   Rhea 10376, 10377; MetaNetX MNXR96952

206. Copper export via ATPase, EC 3.6.3.4
   ATP [cytosol] + Copper [cytosol] + H2O [cytosol] → ADP [cytosol] + Copper [extracellular space] + H+ [cytosol] + Phosphate [cytosol]
   Genes: k141_38_110
   Rhea 10376, 10377; MetaNetX MNXR96950

207. LACLt2
   L-Lactate [extracellular space] ⇌ L-Lactate [cytosol]
   Genes: k141_168_10

208. L LACt3
   H+ [extracellular space] + L-Lactate [cytosol] → H+ [cytosol] + L-Lactate [extracellular space]
   Genes: k141_79_19
   MetaNetX MNXR101278

209. Magnesium transport via ABC system, EC 3.6.3.2
   ATP [cytosol] + H2O [cytosol] + Magnesium [extracellular space] → ADP [cytosol] + H+ [cytosol] + Magnesium [cytosol] + Phosphate [cytosol]
   Genes: k141_193_109
   Rhea 10260, 10261; MetaNetX MNXR101505

210. Magnesium transport in/out via permease (no H+)
   Magnesium [cytosol] ⇌ Magnesium [extracellular space]
   Genes: k141_112_2 or k141_114_53 or k141_66_11
   Rhea 29827, 29828; MetaNetX MNXR101507

211. Manganese transport via ABC system, EC 3.6.3.35
   ATP [cytosol] + H2O [cytosol] + Manganese [extracellular space] → ADP [cytosol] + H+ [cytosol] + Manganese [cytosol] + Phosphate [cytosol]
   Genes: k141_175_52 or k141_71_103 or (k141_170_25 and k141_170_26) or (k141_170_24 and k141_170_26 and k141_71_103) or (k141_170_24 and k141_170_27 and k141_51_11)
   Rhea 17365, 17366; MetaNetX MNXR101680

212. T0034b, EC 3.6.3.35
   ATP [cytosol] + H2O [cytosol] + Manganese [cytosol] → ADP [cytosol] + H+ [cytosol] + Manganese [extracellular space] + Phosphate [cytosol]
   Genes: k141_71_102

213. Manganese transport in via proton symport
   H+ [extracellular space] + Manganese [extracellular space] → H+ [cytosol] + Manganese [cytosol]
   Genes: k141_44_105
   Rhea 29007, 29008; MetaNetX MNXR101681

214. Mn2t
   2 H+ [extracellular space] + Manganese [cytosol] → 2 H+ [cytosol] + Manganese [extracellular space]
   Genes: k141_44_105

215. Molybdate transport via ABC system, EC 3.6.3.29
   ATP [cytosol] + H2O [cytosol] + Molybdate [extracellular space] → ADP [cytosol] + H+ [cytosol] + Molybdate [cytosol] + Phosphate [cytosol]
   Genes: k141_51_15 or k141_51_16 or (k141_27_71 and k141_33_6) or (k141_27_71 and k141_51_15) or (k141_33_6 and k141_51_16) or (k141_51_14 and k141_51_15) or (k141_51_15 and k141_51_16) or (k141_51_15 and k141_95_38) or (k141_51_14 and k141_51_15 and k141_51_16)
   Rhea 22020, 22021; MetaNetX MNXR101689

216. T06232b, EC 3.6.3.29
   ATP [cytosol] + H2O [cytosol] + Molybdate [cytosol] → ADP [cytosol] + H+ [cytosol] + Molybdate [extracellular space] + Phosphate [cytosol]
   Genes: k141_51_15 and k141_95_38

217. Nickel transport via ABC system, EC 3.6.3.24
   ATP [cytosol] + H2O [cytosol] + Nickel [extracellular space] → ADP [cytosol] + H+ [cytosol] + Nickel [cytosol] + Phosphate [cytosol]
   Genes: k141_203_2 or (k141_14_49 and k141_209_57 and k141_93_95) or (k141_14_47 and k141_14_49 and k141_14_50 and k141_176_27) or (k141_14_47 and k141_14_48 and k141_14_49 and k141_14_50 and k141_74_8)
   Rhea 15557, 15558; MetaNetX MNXR101959

218. Nickel transport in/out via permease(noH+)
   Nickel [cytosol] ⇌ Nickel [extracellular space]
   Genes: k141_112_2
   Rhea 29831, 29832; MetaNetX MNXR101958

219. Nitrite transport in via proton symport, reversible
   H+ [extracellular space] + Nitrite [extracellular space] → H+ [cytosol] + Nitrite [cytosol]
   Genes: k141_111_11 or k141_12_36 or k141_39_30
   MetaNetX MNXR101984

220. Nitrite transport out via proton antiport
   H+ [extracellular space] + Nitrite [cytosol] → H+ [cytosol] + Nitrite [extracellular space]
   Genes: k141_39_30
   Rhea 28979, 28980; MetaNetX MNXR101985

221. D-ribose transport via ABC system, EC 3.6.3.17
   ATP [cytosol] + H2O [cytosol] + D-Ribose [extracellular space] → ADP [cytosol] + H+ [cytosol] + Phosphate [cytosol] + D-Ribose [cytosol]
   Genes: k141_209_39 or (k141_101_4 and k141_93_125) or (k141_209_33 and k141_209_39) or (k141_101_3 and k141_101_4 and k141_101_5) or (k141_101_4 and k141_175_83 and k141_194_29) or (k141_14_21 and k141_14_23 and k141_175_22) or (k141_101_2 and k141_101_3 and k141_101_4 and k141_101_5)
   Rhea 29903, 29904; MetaNetX MNXR104034

222. D ribose transport out via ABC system
   ATP [cytosol] + H2O [cytosol] + D-Ribose [cytosol] → ADP [cytosol] + H+ [cytosol] + Phosphate [cytosol] + D-Ribose [extracellular space]
   Genes: k141_101_2 and k141_101_3 and k141_101_4 and k141_101_5
   Rhea 29903, 29904; MetaNetX MNXR104035